One subsystem of AGORA2 Staphylococcus aureus subsp aureus 21345, a genome-scale metabolic model of Staphylococcus aureus subsp aureus 21345, version 2.01: 32 reactions and 32 genes.

- Water + Salicin 6-phosphate => 2-(Hydroxymethyl)phenol + D-Glucose 6-phosphate in the cytosol. 6-phospho-beta-glucosidase (EC 3.2.1.86), encoded by SA21345_RS07740.
- D-Glucose 6-phosphate <=> beta-D-glucose 6-phosphate in the cytosol. alpha-D-Glucose 6-phosphate ketol-isomerase (EC 5.3.1.9), encoded by SA21345_RS09685.
- beta-D-glucose 6-phosphate <=> D-Fructose 6-phosphate in the cytosol. beta-D-Glucose 6-phosphate ketol-isomerase (EC 5.3.1.9), encoded by SA21345_RS09685.
- ATP + D-Fructose 6-phosphate => ADP + D-Fructose 1,6-bisphosphate + proton in the cytosol. Phosphofructokinase (EC 2.7.1.11), encoded by 904774.3.1197_22.peg.
- D-Fructose 1,6-bisphosphate <=> Dihydroxyacetone phosphate + Glyceraldehyde 3-phosphate in the cytosol. Fructose-Bisphosphate Aldolase (EC 4.1.2.13), encoded by 904774.3.1416_5.peg or 904774.3.199_4.peg.
- Dihydroxyacetone phosphate <=> Glyceraldehyde 3-phosphate in the cytosol. Triose-Phosphate Isomerase (EC 5.3.1.1), encoded by 904774.3.1015_45.peg.
- Glyceraldehyde 3-phosphate + Nicotinamide adenine dinucleotide + hydrogenphosphate <=> 3-Phospho-D-glyceroyl phosphate + proton + Nicotinamide adenine dinucleotide - reduced in the cytosol. Glyceraldehyde-3-Phosphate Dehydrogenase (EC 1.2.1.12, 1.2.1.59), no gene assigned.
- 3-Phospho-D-glyceroyl phosphate + Water => 3-Phospho-D-glycerate + proton + hydrogenphosphate in the cytosol. Acylphosphatase (EC 3.6.1.7), encoded by SA21345_RS11890.
- 3-Phospho-D-glycerate + ATP <=> 3-Phospho-D-glyceroyl phosphate + ADP in the cytosol. Phosphoglycerate Kinase (EC 2.7.2.3), encoded by 904774.3.1014_30.peg.
- D-Glycerate 2-phosphate <=> 3-Phospho-D-glycerate in the cytosol. Phosphoglycerate Mutase (EC 5.4.2.1, 5.4.2.11, 5.4.2.12), encoded by 904774.3.1016_34.peg or 904774.3.2212_33.peg.
- D-Fructose 1,6-bisphosphate + Water => D-Fructose 6-phosphate + hydrogenphosphate in the cytosol. Fructose-Bisphosphatase (EC 3.1.3.11), encoded by 904774.3.675_9.peg.
- D-Glucose 6-phosphate <=> D-Fructose 6-phosphate in the cytosol. Glucose-6-Phosphate Isomerase (EC 5.3.1.9), encoded by 904774.3.1106_27.peg.
- D-Glucose 1-phosphate <=> D-Glucose 6-phosphate in the cytosol. Phosphoglucomutase (EC 5.4.2.2, 5.4.2.5, 5.4.2.8), no gene assigned.
- Water + Salicin 6-phosphate => 2-(Hydroxymethyl)phenol + beta-D-glucose 6-phosphate in the cytosol. Salicin 6 phosphate glucohydrolase (EC 3.2.1.86), encoded by SA21345_RS07740.
- Arbutin 6-phosphate + Water => D-Glucose 6-phosphate + Hydroquinone in the cytosol. Arbutin 6-phosphate glucohydrolase (EC 3.2.1.86), encoded by SA21345_RS07740.
- Arbutin 6-phosphate + Water => beta-D-glucose 6-phosphate + Hydroquinone in the cytosol. Arbutin 6-phosphate glucohydrolase (EC 3.2.1.86), encoded by SA21345_RS07740.
- Ethanol + Nicotinamide adenine dinucleotide <=> Acetaldehyde + proton + Nicotinamide adenine dinucleotide - reduced in the cytosol. alcohol dehydrogenase (ethanol) (EC 1.1.1.1, 1.1.1.71), encoded by SA21345_RS16655 or SA21345_RS14075 or SA21345_RS12545.
- Acetaldehyde + Water + Nicotinamide adenine dinucleotide => Acetate + 2 proton + Nicotinamide adenine dinucleotide - reduced in the cytosol. Aldehyde Dehydrogenase (Acetaldehyde, NAD) (EC 1.2.1.3, 1.2.1.5), encoded by SA21345_RS11325 or SA21345_RS16375.
- Acetate + ATP + Coenzyme A => Acetyl-CoA + AMP + Diphosphate in the cytosol. Acetyl Coenzyme A Synthetase (EC 6.2.1.1), encoded by SA21345_RS10280.
- S-Acetyldihydrolipoamide + Coenzyme A <=> Acetyl-CoA + dihydrolipoamide in the cytosol. pyruvate dehydrogenase (dihydrolipoamide) reversible (EC 2.3.1.12), encoded by SA21345_RS13680.
- dihydrolipoamide + Nicotinamide adenine dinucleotide => proton + lipoamide + Nicotinamide adenine dinucleotide - reduced in the cytosol. pyruvate dehydrogenase (dihydrolipoamide dehydrogenase) (EC 1.8.1.4), encoded by SA21345_RS17070 or SA21345_RS13685 or SA21345_RS12490.
- Acetaldehyde + Thiamine diphosphate <=> Hydroxy ethyl Thiamin diphosphate in the cytosol. Thiamin diphosphate carboxylase, encoded by SA21345_RS14265.
- D-Glyceraldehyde + Water + Nicotinamide adenine dinucleotide => D-glycerate + 2 proton + Nicotinamide adenine dinucleotide - reduced in the cytosol. aldehyde dehydrogenase D glyceraldehyde NAD, encoded by SA21345_RS16375 or SA21345_RS11325.
- 6-Phospho-beta-D-glucosyl-(1,4)-D-glucose + Water => D-Glucose 6-phosphate + D-glucose in the cytosol. 6-phospho-beta-glucosidase (EC 3.2.1.86), encoded by SA21345_RS07740.
- beta D-glucose <=> D-glucose in the cytosol. aldose 1-epimerase (glucose), reversible (EC 5.1.3.3), encoded by SA21345_RS11735.
- ATP + D-glucose => ADP + D-Glucose 6-phosphate + proton in the cytosol. Hexokinase (D-Glucose:ATP) (EC 2.7.1.1, 2.7.1.2), encoded by SA21345_RS05550.
- D-Glycerate 2-phosphate <=> Water + Phosphoenolpyruvate in the cytosol. Enolase (EC 4.2.1.11), encoded by 904774.3.1017_3.peg.
- ADP + proton + Phosphoenolpyruvate => ATP + Pyruvate in the cytosol. Pyruvate Kinase (EC 2.7.1.40), encoded by 904774.3.1196_36.peg.
- L-lactate + Nicotinamide adenine dinucleotide <=> proton + Nicotinamide adenine dinucleotide - reduced + Pyruvate in the cytosol. L-Lactate Dehydrogenase (EC 1.1.1.27), encoded by SA21345_RS05160 or SA21345_RS14485.
- ATP + D-Fructose 1-phosphate => ADP + D-Fructose 1,6-bisphosphate + proton in the cytosol. fructose-1-phosphate kinase (EC 2.7.1.56), encoded by SA21345_RS08860 and SA21345_RS09855.
- ATP + beta D-glucose => ADP + beta-D-glucose 6-phosphate + proton in the cytosol. ATPD-glucose 6-phosphotransferase (EC 2.7.1.1), encoded by SA21345_RS05550.
- ATP + D-Tagatose 6-phosphate => ADP + proton + D-Tagatose 1,6-biphosphate in the cytosol. Phosphofructokinase (EC 2.7.1.11), encoded by (SA21345_RS09855 and SA21345_RS08860) or SA21345_RS10115.

Genes: SA21345_RS07740, SA21345_RS10280, SA21345_RS11890, SA21345_RS16655, SA21345_RS14075, SA21345_RS12545, SA21345_RS11325, SA21345_RS16375, 904774.3.1017_3.peg, 904774.3.1416_5.peg, 904774.3.199_4.peg, 904774.3.675_9.peg, SA21345_RS08860, SA21345_RS09855, SA21345_RS09685, SA21345_RS11735, SA21345_RS05550, SA21345_RS05160, SA21345_RS14485, SA21345_RS13680, SA21345_RS17070, SA21345_RS13685, SA21345_RS12490, 904774.3.1197_22.peg, SA21345_RS10115, 904774.3.1106_27.peg, 904774.3.1014_30.peg, 904774.3.1016_34.peg, 904774.3.2212_33.peg, 904774.3.1196_36.peg, SA21345_RS14265, 904774.3.1015_45.peg

Subsystem: Glycolysis/gluconeogenesis